Pathway: Monobactam biosynthesis - Bdellovibrio sp. KM01
KEGG pathway bdk00261
Organism: Bdellovibrio sp. KM01 (Prokaryotes > Bacteria > Bdellovibrionota > Bdellovibrio)
Genes are placed on KEGG's reference pathway by orthology. The organism may not use every step.
Class: Metabolism > Biosynthesis of other secondary metabolites

Monobactams are beta-lactam antibiotics containing a monocyclic beta-lactam nucleus, which is structurally different from penicillin and cephalosporin core structures with another fused ring. This diagram shows biosynthesis of nocardicin A, a naturally occurring monobactam, via the pentapeptide formed by condensation of L-4-hydroxyphenylglycine (L-pHPG), L-arginine and L-serine. Other naturally occurring monobactams are also shown but the biosynthetic pathway is not yet fully characterized. Sulfazecin and other 3-aminomonobactamic acid derivatives are derived from serine or threonine, and tabtoxinine-beta-lactam is a phytotoxin. Aztreonam, a synthetic monobactam originally isolated as SQ 26,180 from Chromobacterium violaceum, is the first clinically used monobactam.

## Reactions
  L-Aspartate => 4-Phospho-L-aspartate. ATP + L-Aspartate <=> ADP + 4-Phospho-L-aspartate (R00480, EC 2.7.2.4). Catalysed by aspartate kinase: lysC (HW988_00725), HW988_02435.
  Pyruvate + L-Aspartate 4-semialdehyde => (2S,4S)-4-Hydroxy-2,3,4,5-tetrahydrodipicolinate. L-Aspartate 4-semialdehyde + Pyruvate <=> (2S,4S)-4-Hydroxy-2,3,4,5-tetrahydrodipicolinate + H2O (R10147, EC 4.3.3.7). Catalysed by 4-hydroxy-tetrahydrodipicolinate synthase: HW988_00210.
  (2S,4S)-4-Hydroxy-2,3,4,5-tetrahydrodipicolinate => 2,3,4,5-Tetrahydrodipicolinate. 2,3,4,5-Tetrahydrodipicolinate + NAD+ + H2O <=> (2S,4S)-4-Hydroxy-2,3,4,5-tetrahydrodipicolinate + NADH + H+ (R04198, EC 1.17.1.8). Catalysed by 4-hydroxy-tetrahydrodipicolinate reductase: HW988_00215, HW988_10445.
  (2S,4S)-4-Hydroxy-2,3,4,5-tetrahydrodipicolinate => 2,3,4,5-Tetrahydrodipicolinate. 2,3,4,5-Tetrahydrodipicolinate + NADP+ + H2O <=> (2S,4S)-4-Hydroxy-2,3,4,5-tetrahydrodipicolinate + NADPH + H+ (R04199, EC 1.17.1.8). Catalysed by 4-hydroxy-tetrahydrodipicolinate reductase: HW988_00215, HW988_10445.

## Other genes on the map
  HW988_02270: aspartate-semialdehyde dehydrogenase [K00133; EC 1.2.1.11]
